Staphylococcus aureus subsp. aureus MRSA252 SEED model (ModelSEED/ProjectNotebooks): Biotin biosynthesis
Organism: Staphylococcus aureus subsp. aureus MRSA252
6 reactions and 6 genes.

1. Biotin:CoA ligase (AMP-forming), EC 6.2.1.11
   PPi + Biotinyl-5-AMP => ATP + H+ + BIOT  (cytosol)
   Genes: peg.1387

2. 6-Carboxyhyxanoate:CoA ligase (AMP-forming), EC 6.2.1.14
   ATP + CoA + H+ + Pimelate => PPi + AMP + Pimeloyl-CoA  (cytosol)
   Genes: peg.2380

3. 6-Carboxyhexanoyl-CoA:L-alanine C-carboxyhexanoyltransferase, EC 2.3.1.47
   L-Alanine + H+ + Pimeloyl-CoA => CoA + CO2 + 8-Amino-7-oxononanoate  (cytosol)
   Genes: peg.2381

4. S-Adenosyl-L-methionine:8-amino-7-oxononanoate aminotransferase, EC 2.6.1.62
   S-Adenosyl-L-methionine + 8-Amino-7-oxononanoate <=> 7-8-Diaminononanoate + S-Adenosyl-4-methylthio-2-oxobutanoate  (cytosol)
   Genes: peg.2383

5. 7,8-Diaminononanoate:carbon-dioxide cyclo-ligase, EC 6.3.3.3
   ATP + CO2 + 7-8-Diaminononanoate => ADP + Phosphate + 3 H+ + Dethiobiotin  (cytosol)
   Genes: peg.2384

6. Dethiobiotin:sulfur sulfurtransferase, EC 2.8.1.6
   2 S-Adenosyl-L-methionine + S + Dethiobiotin => 2 L-Methionine + BIOT + 2 5'-Deoxyadenosine  (cytosol)
   Genes: peg.2382

Genes: peg.2381, peg.1387, peg.2384, peg.2383, peg.2380, peg.2382